One subsystem of AUG15_reduced_model_CF_ZeLa_P6_Bio144 (LewisLabUCSD/iCHO3K), a genome-scale metabolic model of an organism or community that the file does not name: 21 reactions and 22 genes.

- phosphatidylethanolamine + mannosyl-glucosaminyl-acylphosphatidylinositiol (h2) -> Diacylglycerol + phosphoethanolaminyl-mannosyl-glucosylaminyl-acylphosphatidylinositol (h5) in the endoplasmic reticulum. H2 phosphoethanolaminyl transferase, endoplasmic reticulum, encoded by Pign.
- phosphatidylethanolamine + trimannosyl-glucosaminyl-acylphosphatidylinositol (h4) -> Diacylglycerol + phosphoethanolaminyl-trimannosyl-glucosaminyl-acylphosphatidylinositol (h6) in the endoplasmic reticulum. H4 phosphoethanolaminyl transferase, endoplasmic reticulum, encoded by Pigo and Pigf.
- phosphatidylethanolamine + phosphoethanolaminyl-trimannosyl-glucosaminyl-acylphosphatidylinositol (h6) -> Diacylglycerol + (phosphoethanolaminyl-mannosyl),(phosphoethanolaminyl)-dimannosyl-glucosaminyl-acylphosphatidylinositol (h7) in the endoplasmic reticulum. H6' phosphoethanolaminyl transferase, endoplasmic reticulum, encoded by Pigf.
- phosphatidylethanolamine + (phosphoethanolaminyl-mannosyl),(phosphoethanolaminyl)-dimannosyl-glucosaminyl-acylphosphatidylinositol (h7) -> Diacylglycerol + {[pe-man-],[pe-]man},{pe-}man-glcn-acylpi in the endoplasmic reticulum. H7' phosphoethanolaminyl transferase, endoplasmic reticulum, encoded by Pign.
- {[pe-man-],[pe-]man},{pe-}man-glcn-acylpi + glycophosphatidylinositol (gpi)-anchored protein precursor -> {[(prot-pe-man),(pe)-man],[pe]}-man-glcn-acylpi + glycophosphatidylinositol (gpi) signal sequence (c-terminal peptide) in the endoplasmic reticulum. H8 transamidase, endoplasmic reticulum, encoded by Pigu and Gpaa1 and Pigk and Pigs and Pigt.
- h2o + {[(prot-pe-man),(pe)-man],[pe]}-man-glcn-acylpi -> proton + hexadecanoate (n-c16:0) + deacylated-glycophosphatidylinositol (gpi)-anchored protein in the endoplasmic reticulum. glycophosphatidylinositol (GPI) deacylase, endoplasmic reticulum, encoded by Pgap1.
- phosphatidylethanolamine + (dimannosyl),(phosphoethanolaminyl)-mannosyl-glucosylaminyl-acylphosphatidylinositol (h6) -> Diacylglycerol + (phosphoethanolaminyl-dimannosyl),(phosphoethanolaminyl)-mannosyl-glucosaminyl-acylphosphatidylinositol (h7) in the endoplasmic reticulum. H6 phosphoethanolaminyl transferase, endoplasmic reticulum, encoded by Pigo and Pigf.
- (phosphoethanolaminyl-dimannosyl),(phosphoethanolaminyl)-mannosyl-glucosaminyl-acylphosphatidylinositol (h7) + glycophosphatidylinositol (gpi)-anchored protein precursor -> (phosphoethanolaminyl-dimannosyl),(phosphoethanolaminyl)-mannosyl-glucosaminyl-acylphosphatidylinositol + glycophosphatidylinositol (gpi) signal sequence (c-terminal peptide) in the endoplasmic reticulum. H7' transamidase, endoplasmic reticulum, encoded by Pigu and Gpaa1 and Pigk and Pigs and Pigt.
- h2o + (phosphoethanolaminyl-dimannosyl),(phosphoethanolaminyl)-mannosyl-glucosaminyl-acylphosphatidylinositol -> proton + hexadecanoate (n-c16:0) + deacylated-(phosphoethanolaminyl-dimannosyl),(phosphoethanolaminyl)-mannosyl-glucosaminyl-acylphosphatidylinositol in the endoplasmic reticulum. glycophosphatidylinositol (GPI) deacylase, endoplasmic reticulum, encoded by Pgap1.
- phosphatidylethanolamine + (phosphoethanolaminyl-dimannosyl),(phosphoethanolaminyl)-mannosyl-glucosaminyl-acylphosphatidylinositol (h7) -> Diacylglycerol + {[pe-man-],[pe-]man},{pe-}man-glcn-acylpi in the endoplasmic reticulum. H7 phosphoethanolaminyl transferase, endoplasmic reticulum, encoded by Pigf and Pigg.
- h2o + 1-phosphatidyl-1d-myo-inositol 3,5-bisphosphate(5-) -> phosphate + 1-phosphatidyl-1d-myo-inositol 5-phosphate(3-) in the cytosol. phosphatidylinositol-3,5-bisphosphate 3-phosphatase, encoded by Mtmr3.
- h2o + 1-phosphatidyl-1d-myo-inositol 3-phosphate(3-) -> phosphate + 1-phosphatidyl-1d-myo-inositol(1-) in the cytosol. phosphatidylinositol-3-phosphate 3-phosphatase, encoded by Mtmr3.
- atp c10h12n5o13p3 + 1-phosphatidyl-1d-myo-inositol(1-) -> proton + adp c10h12n5o10p2 + 1-phosphatidyl-1d-myo-inositol 5-phosphate(3-) in the Golgi apparatus. 1-Phosphatidylinositol-4-Phosphate 5-Kinase (EC 2.7.1.150), encoded by LOC100750926 or Pip5k1a or Pip5kl1 or Pip5k1c.
- atp c10h12n5o13p3 + 1-phosphatidyl-1d-myo-inositol 5-phosphate(3-) <-> proton + phosphatidylinositol 4,5-bisphosphate + adp c10h12n5o10p2 in the Golgi apparatus. RE2972 (EC 2.7.1.149), encoded by Pi4ka or Pi4kb.
- atp c10h12n5o13p3 + 1-phosphatidyl-1d-myo-inositol(1-) -> proton + adp c10h12n5o10p2 + 1-phosphatidyl-1d-myo-inositol 5-phosphate(3-) in the endoplasmic reticulum. RE1441 (EC 2.7.1.150), encoded by Pip4k2a or Pip4k2b or Pip4k2c.
- h2o + 1-phosphatidyl-1d-myo-inositol 5-phosphate(3-) -> phosphate + 1-phosphatidyl-1d-myo-inositol(1-) in the endoplasmic reticulum. RE1448, encoded by LOC100753123.
- atp c10h12n5o13p3 + 1-phosphatidyl-1d-myo-inositol 5-phosphate(3-) <-> proton + adp c10h12n5o10p2 + phosphatidylinositol 4,5-bisphosphate in the endoplasmic reticulum. RE2972 (EC 2.7.1.149), encoded by Pip4k2a or Pip4k2b or Pip4k2c.
- h2o + phosphatidylinositol 4,5-bisphosphate <-> phosphate + 1-phosphatidyl-1d-myo-inositol 5-phosphate(3-) in the mitochondrion. RE1447 (EC 3.1.3.66, 3.1.3.78), encoded by Oxsm.
- atp c10h12n5o13p3 + 1-phosphatidyl-1d-myo-inositol 5-phosphate(3-) -> proton + adp c10h12n5o10p2 + phosphatidylinositol 4,5-bisphosphate in the mitochondrion. RE2972 (EC 2.7.1.149), encoded by Pi4ka or Pi4kb.
- atp c10h12n5o13p3 + 1-phosphatidyl-1d-myo-inositol 3,5-bisphosphate(5-) -> proton + adp c10h12n5o10p2 + 1-phosphatidyl-1d-myo-inositol 3,4,5-trisphosphate(7-) in the endoplasmic reticulum. RE1957, encoded by Pip4k2a or Pip4k2b or Pip4k2c.
- h2o + 1-phosphatidyl-1d-myo-inositol 3,4,5-trisphosphate(7-) <-> phosphate + 1-phosphatidyl-1d-myo-inositol 3,5-bisphosphate(5-) in the endoplasmic reticulum. RE3268, encoded by LOC100753123.

Genes: Pgap1, Pign, Pigo, Pigf, Pigu, Gpaa1, Pigk, Pigs, Pigt, Pigg, Mtmr3, Pip4k2a, Pip4k2b, Pip4k2c, Oxsm, LOC100753123, Pi4ka, Pi4kb, LOC100750926, Pip5k1a, Pip5kl1, Pip5k1c

Subsystem: PHOSPHATIDYLINOSITOL PHOSPHATE METABOLISM